Arginine biosynthesis - Candidatus Nitrosopumilus sp. SW
KEGG pathway niw00220
Organism: Candidatus Nitrosopumilus sp. SW (Prokaryotes > Archaea > Nitrososphaerota > Nitrosopumilus)
Projected from a reference pathway through KEGG orthologs, so not all of it need apply to this organism.
Class: Metabolism > Amino acid metabolism

Arginine biosynthesis, ornithine => arginine (module M00844, complete in this genome)
(1) Carbamoyl phosphate + L-Ornithine => L-Citrulline. Carbamoyl phosphate + L-Ornithine <=> Orthophosphate + L-Citrulline (R01398, EC 2.1.3.3). Catalysed by ornithine carbamoyltransferase: argF (Nisw_02835).
(2) L-Citrulline + L-Aspartate => N-(L-Arginino)succinate. ATP + L-Citrulline + L-Aspartate <=> AMP + Diphosphate + N-(L-Arginino)succinate (R01954, EC 6.3.4.5). Catalysed by argininosuccinate synthase: Nisw_07300.
(3) N-(L-Arginino)succinate => L-Arginine + Fumarate. N-(L-Arginino)succinate <=> Fumarate + L-Arginine (R01086, EC 4.3.2.1). Catalysed by argininosuccinate lyase: argH (Nisw_03625).

Ornithine-ammonia cycle (module M00978, partly present)
(1) Ammonia => L-Glutamine. ATP + L-Glutamate + Ammonia <=> ADP + Orthophosphate + L-Glutamine (R00253, EC 6.3.1.2). Catalysed by glutamine synthetase: glnA (Nisw_05055), glnA (Nisw_05155).
(2) L-Glutamine => Carbamoyl phosphate. 2 ATP + L-Glutamine + HCO3- + H2O <=> 2 ADP + Orthophosphate + L-Glutamate + Carbamoyl phosphate (R00575, EC 6.3.5.5). Catalysed by carbamoyl-phosphate synthase large subunit: carB (Nisw_08035); carbamoyl-phosphate synthase small subunit: carA (Nisw_08030).
(3) Carbamoyl phosphate => L-Citrulline. Reaction R01398 (argF), as in step 1 of module M00844.
(4) L-Citrulline => N-(L-Arginino)succinate. Reaction R01954 (Nisw_07300), as in step 2 of module M00844.
(5) N-(L-Arginino)succinate => L-Arginine. Reaction R01086 (argH), as in step 3 of module M00844.
(6) L-Arginine => CO2 + Ammonia. Reaction R13308. No gene is listed for this step.

Ornithine biosynthesis, mediated by LysW, glutamate => ornithine (module M00763, partly present)
(1) L-Glutamate => LysW-L-glutamate. Reaction R10929. No gene is listed for this step.
(2) LysW-L-glutamate => LysW-L-glutamyl 5-phosphate. LysW-L-glutamate + ATP <=> LysW-L-glutamyl 5-phosphate + ADP (R10930, EC 2.7.2.19). Catalysed by [amino group carrier protein]-L-2-aminoadipate/L-glutamate 6-kinase: Nisw_07280.
(3) LysW-L-glutamyl 5-phosphate => LysW-L-glutamate 5-semialdehyde. LysW-L-glutamyl 5-phosphate + NADPH + H+ <=> LysW-L-glutamate 5-semialdehyde + NADP+ + Orthophosphate (R10931, EC 1.2.1.106). Catalysed by [amino group carrier protein]-6-phospho-L-2-aminoadipate/5-phospho-L-glutamate reductase: Nisw_07285.
(4) LysW-L-glutamate 5-semialdehyde => LysW-L-ornithine. LysW-L-glutamate 5-semialdehyde + L-Glutamate <=> LysW-L-ornithine + 2-Oxoglutarate (R10932, EC 2.6.1.-). Catalysed by [amino-group carrier protein]-gamma-(L-lysyl/L-ornithyl)-L-glutamate aminotransferase: Nisw_07275.
(5) LysW-L-ornithine => L-Ornithine. LysW-L-ornithine + H2O <=> L-Ornithine + alpha-Aminoadipate carrier protein LysW (R10933, EC 3.5.1.132). Catalysed by [amino group carrier protein]-lysine/ornithine hydrolase: Nisw_07250.

Further reactions
* L-Glutamate <=> Ammonia. L-Glutamate + NAD+ + H2O <=> 2-Oxoglutarate + Ammonia + NADH + H+ (R00243, EC 1.4.1.2). Catalysed by glutamate dehydrogenase: Nisw_07175.
* L-Glutamine => Ammonia. L-Glutamine + H2O <=> L-Glutamate + Ammonia (R00256, EC 3.5.1.2, 6.3.5.5). Catalysed by carbamoyl-phosphate synthase large subunit: carB; carbamoyl-phosphate synthase small subunit: carA; phosphoribosylformylglycinamidine synthase subunit PurQ / glutaminase: purQ (Nisw_00880).
* 2-Oxoglutarate => L-Glutamate. L-Aspartate + 2-Oxoglutarate <=> Oxaloacetate + L-Glutamate (R00355, EC 2.6.1.1). Catalysed by aspartate aminotransferase: Nisw_00415, Nisw_02135.

Other genes on the map
* Nisw_07260: lysine biosynthesis protein LysW [K05826]
* Nisw_07295: lysine biosynthesis protein LysW [K05826]

Compounds on the reference map, across all species
CO2; Ammonia; L-Glutamate; 2-Oxoglutarate; L-Aspartate; L-Arginine; L-Glutamine; L-Ornithine; Urea; Fumarate; Carbamoyl phosphate; L-Citrulline; N-Acetylornithine; N-Acetyl-L-glutamate; Urea-1-carboxylate; N-Acetyl-L-glutamate 5-semialdehyde; N-(L-Arginino)succinate; N-Acetyl-L-glutamate 5-phosphate; N-Acetyl-L-citrulline; LysW-L-glutamate; LysW-L-glutamyl 5-phosphate; LysW-L-glutamate 5-semialdehyde; LysW-L-ornithine

Modules complete in this genome
* Arginine biosynthesis, ornithine => arginine (M00844)

Related pathways
* Citrate cycle (TCA cycle); Pyrimidine metabolism; Alanine, aspartate and glutamate metabolism; Arginine and proline metabolism; D-Amino acid metabolism; Nitrogen metabolism
